D-Glutamine and D-glutamate metabolism in an organism or community that the file does not name
Subsystem of bacIII-FNE-F8_SEED_model (celawson87/reverseEcology), a genome-scale metabolic model of an organism or community that the file does not name. It holds 3 reactions and 3 genes.
The model file names no subsystems; reactions are grouped by the subsystem or pathway that their identifiers have in BiGG, VMH, KEGG or MetaCyc, so a group may be only a fragment of its pathway.

1. L-Glutamate racemase (rxn00193_c0), EC 5.1.1.3
   L-Glutamate <-> D-Glutamate  (cytosol_0)
   Genes: bacIII-FNE-F8_CDS_6517

2. UDP-N-acetylmuramoyl-L-alanine:D-glutamate ligase(ADP-forming) (rxn02008_c0), EC 6.3.2.9
   UDP-N-acetylmuramoyl-L-alanine + D-Glutamate + ATP -> H+ + Phosphate + UDP-N-acetylmuramoyl-L-alanyl-D-glutamate + ADP  (cytosol_0)
   Genes: bacIII-FNE-F8_CDS_1743

3. UDP-N-acetylmuramate:L-alanine ligase (ADP-forming) (rxn02286_c0), EC 6.3.2.8
   UDP-MurNAc + ATP + L-Alanine -> UDP-N-acetylmuramoyl-L-alanine + H+ + Phosphate + ADP  (cytosol_0)
   Genes: bacIII-FNE-F8_CDS_6862